A KEGG organism pathway
Organism: Fopius arisanus (Eukaryotes > Animals > Insects > Hymenoptera)
Projected from a reference pathway through KEGG orthologs, so not all of it need apply to this organism.

Reaction sequence 1
Step 1: beta-D-Glucose 6-phosphate <=> D-Glucono-1,5-lactone 6-phosphate. beta-D-Glucose 6-phosphate + NADP+ <=> D-Glucono-1,5-lactone 6-phosphate + NADPH + H+ (R02736, EC 1.1.1.363, 1.1.1.49). Catalysed by glucose-6-phosphate 1-dehydrogenase: Zw (105269790). Alternatively: beta-D-Glucose 6-phosphate + NAD+ <=> D-Glucono-1,5-lactone 6-phosphate + NADH + H+ (R10907, EC 1.1.1.363). Catalysed by glucose-6-phosphate 1-dehydrogenase: Zw.
Step 2: D-Glucono-1,5-lactone 6-phosphate <=> 6-Phospho-D-gluconate. D-Glucono-1,5-lactone 6-phosphate + H2O <=> 6-Phospho-D-gluconate (R02035, EC 3.1.1.31). Catalysed by 6-phosphogluconolactonase: Pgls (105264468).
Step 3: 6-Phospho-D-gluconate <=> D-Ribulose 5-phosphate. 6-Phospho-D-gluconate + NADP+ <=> D-Ribulose 5-phosphate + CO2 + NADPH + H+ (R01528, EC 1.1.1.44). Catalysed by 6-phosphogluconate dehydrogenase: Pgd (105263212). Alternatively: 6-Phospho-D-gluconate + NAD+ <=> D-Ribulose 5-phosphate + CO2 + NADH + H+ (R10221, EC 1.1.1.343). Catalysed by 6-phosphogluconate dehydrogenase: Pgd.
Step 4: D-Ribulose 5-phosphate <=> D-Xylulose 5-phosphate (R01529, EC 5.1.3.1). Catalysed by ribulose-phosphate 3-epimerase: Rpe (105266589).
Step 5: From the product of step 3: D-Ribulose 5-phosphate <=> D-Ribose 5-phosphate. D-Ribose 5-phosphate <=> D-Ribulose 5-phosphate (R01056, EC 5.3.1.6). Catalysed by ribose 5-phosphate isomerase A: Rpi (105265903).
Step 6: D-Ribose 5-phosphate + D-Xylulose 5-phosphate <=> Sedoheptulose 7-phosphate + D-Glyceraldehyde 3-phosphate. Sedoheptulose 7-phosphate + D-Glyceraldehyde 3-phosphate <=> D-Ribose 5-phosphate + D-Xylulose 5-phosphate (R01641, EC 2.2.1.1). Catalysed by transketolase: 105268853.
Step 7: Sedoheptulose 7-phosphate + D-Glyceraldehyde 3-phosphate <=> D-Erythrose 4-phosphate + D-Fructose 6-phosphate (R08575, EC 2.2.1.2). Catalysed by transaldolase: Taldo (105273304).
Step 8: D-Erythrose 4-phosphate + D-Xylulose 5-phosphate <=> D-Fructose 6-phosphate + D-Glyceraldehyde 3-phosphate. D-Fructose 6-phosphate + D-Glyceraldehyde 3-phosphate <=> D-Erythrose 4-phosphate + D-Xylulose 5-phosphate (R01067, EC 2.2.1.1). Catalysed by transketolase: 105268853.
Step 9: D-Fructose 6-phosphate <=> alpha-D-Glucose 6-phosphate. alpha-D-Glucose 6-phosphate <=> D-Fructose 6-phosphate (R13199, EC 5.3.1.9). Catalysed by glucose-6-phosphate isomerase: Pgi (105267825).
Step 10: alpha-D-Glucose 6-phosphate <=> beta-D-Glucose 6-phosphate (R02739, EC 5.1.3.15, 5.3.1.9). Catalysed by glucose-6-phosphate 1-epimerase: 105266319; glucose-6-phosphate isomerase: Pgi.

Reaction sequence 2 (genes listed for only part of it)
Step 1: CO2 + D-Ribulose 1,5-bisphosphate <=> 3-Phospho-D-glycerate. Reaction R00024. No gene is listed for this step.
Step 2: 3-Phospho-D-glycerate <=> 3-Phospho-D-glyceroyl phosphate. ATP + 3-Phospho-D-glycerate <=> ADP + 3-Phospho-D-glyceroyl phosphate (R01512, EC 2.7.2.3). Catalysed by phosphoglycerate kinase: Pgk (105263262).
Step 3: 3-Phospho-D-glyceroyl phosphate <=> D-Glyceraldehyde 3-phosphate. D-Glyceraldehyde 3-phosphate + Orthophosphate + NAD+ <=> 3-Phospho-D-glyceroyl phosphate + NADH + H+ (R01061, EC 1.2.1.12). Catalysed by glyceraldehyde 3-phosphate dehydrogenase (phosphorylating): 105267991, 105267993.
Step 4: D-Glyceraldehyde 3-phosphate <=> Glycerone phosphate (R01015, EC 5.3.1.1). Catalysed by triosephosphate isomerase (TIM): Tpi (105265740).
Step 5: D-Glyceraldehyde 3-phosphate + Glycerone phosphate <=> D-Fructose 1,6-bisphosphate. D-Fructose 1,6-bisphosphate <=> Glycerone phosphate + D-Glyceraldehyde 3-phosphate (R01068, EC 4.1.2.13). Catalysed by fructose-bisphosphate aldolase, class I: Ald1 (105263445).
Step 6: D-Fructose 1,6-bisphosphate <=> D-Fructose 6-phosphate. D-Fructose 1,6-bisphosphate + H2O <=> D-Fructose 6-phosphate + Orthophosphate (R00762, EC 3.1.3.11). Catalysed by fructose-1,6-bisphosphatase I: fbp (105262953).
Step 7: D-Fructose 6-phosphate + D-Glyceraldehyde 3-phosphate <=> D-Erythrose 4-phosphate + D-Xylulose 5-phosphate. Reaction R01067 (105268853), as in step 8 of reaction sequence 1.
Step 8: D-Erythrose 4-phosphate + Glycerone phosphate <=> Sedoheptulose 1,7-bisphosphate. Sedoheptulose 1,7-bisphosphate <=> Glycerone phosphate + D-Erythrose 4-phosphate (R01829, EC 4.1.2.13). Catalysed by fructose-bisphosphate aldolase, class I: Ald1.
Step 9: From the product of step 7: D-Erythrose 4-phosphate + D-Fructose 6-phosphate <=> Sedoheptulose 7-phosphate + D-Glyceraldehyde 3-phosphate. Reaction R08575 (Taldo), as in step 7 of reaction sequence 1.
Step 10: From the product of step 8: Sedoheptulose 1,7-bisphosphate <=> Sedoheptulose 7-phosphate. Reaction R01845. No gene is listed for this step.
Step 11: Sedoheptulose 7-phosphate + D-Glyceraldehyde 3-phosphate <=> D-Ribose 5-phosphate + D-Xylulose 5-phosphate. Reaction R01641 (105268853), as in step 6 of reaction sequence 1.
Step 12: D-Ribose 5-phosphate <=> D-Ribulose 5-phosphate. Reaction R01056 (Rpi), as in step 5 of reaction sequence 1.
Step 13: From the product of step 11: D-Xylulose 5-phosphate <=> D-Ribulose 5-phosphate. Reaction R01529 (Rpe), as in step 4 of reaction sequence 1.
Step 14: D-Ribulose 5-phosphate <=> D-Ribulose 1,5-bisphosphate. Reaction R01523. No gene is listed for this step.

Further reactions
Acetyl-CoA <=> Malonyl-CoA. ATP + Acetyl-CoA + HCO3- <=> ADP + Orthophosphate + Malonyl-CoA (R00742, EC 6.4.1.2). Catalysed by acetyl-CoA carboxylase / biotin carboxylase 1: ACC (105268742).
3-Hydroxypropionyl-CoA <=> Propenoyl-CoA. 3-Hydroxypropionyl-CoA <=> Propenoyl-CoA + H2O (R03045, EC 4.2.1.17). Catalysed by enoyl-CoA hydratase: Echs1 (105266465); enoyl-CoA hydratase / long-chain 3-hydroxyacyl-CoA dehydrogenase: Mtpalpha (105270145).
Succinate <=> Fumarate. Quinone + Succinate <=> Hydroquinone + Fumarate (R02164, EC 1.3.5.1). Catalysed by succinate dehydrogenase (ubiquinone) flavoprotein subunit: 105273399, SdhA (105273403); succinate dehydrogenase (ubiquinone) iron-sulfur subunit: SdhB (105269021), 105269108; succinate dehydrogenase (ubiquinone) cytochrome b560 subunit: 105267888; succinate dehydrogenase (ubiquinone) membrane anchor subunit: SdhD (105274244).
Fumarate <=> (S)-Malate. (S)-Malate <=> Fumarate + H2O (R01082, EC 4.2.1.2). Catalysed by fumarate hydratase, class II: 105263470.
Crotonoyl-CoA <=> (S)-3-Hydroxybutanoyl-CoA. (S)-3-Hydroxybutanoyl-CoA <=> Crotonoyl-CoA + H2O (R03026, EC 4.2.1.17). Catalysed by enoyl-CoA hydratase: Echs1; enoyl-CoA hydratase / long-chain 3-hydroxyacyl-CoA dehydrogenase: Mtpalpha.
Acetoacetyl-CoA <=> Acetyl-CoA. 2 Acetyl-CoA <=> CoA + Acetoacetyl-CoA (R00238, EC 2.3.1.9). Catalysed by acetyl-CoA C-acetyltransferase: Acat2 (105273577), Acat1 (105273686).
Pyruvate <=> Oxaloacetate. ATP + Pyruvate + HCO3- <=> ADP + Orthophosphate + Oxaloacetate (R00344, EC 6.4.1.1). Catalysed by pyruvate carboxylase: PCB (105272411).
Oxaloacetate <=> (S)-Malate. (S)-Malate + NAD+ <=> Oxaloacetate + NADH + H+ (R00342, EC 1.1.1.37). Catalysed by malate dehydrogenase: Mdh1 (105273766); malate dehydrogenase: 105264964, 105265292, Mdh2 (105270983).
2-Oxoglutarate <=> Isocitrate. Isocitrate + NADP+ <=> 2-Oxoglutarate + CO2 + NADPH + H+ (R00267, EC 1.1.1.42). Catalysed by isocitrate dehydrogenase: Idh (105266731).
Isocitrate <=> cis-Aconitate. Isocitrate <=> cis-Aconitate + H2O (R01900, EC 4.2.1.3). Catalysed by aconitate hydratase: 105269632, 105272129.
cis-Aconitate <=> Citrate. Citrate <=> cis-Aconitate + H2O (R01325, EC 4.2.1.3). Catalysed by aconitate hydratase: 105269632, 105272129.
Citrate <=> Acetyl-CoA. ATP + Citrate + CoA <=> ADP + Orthophosphate + Acetyl-CoA + Oxaloacetate (R00352, EC 2.3.3.8). Catalysed by ATP citrate (pro-S)-lyase: ATPCL (105265654).
Oxaloacetate + Acetyl-CoA <=> Citrate. Citrate + CoA <=> Acetyl-CoA + H2O + Oxaloacetate (R00351, EC 2.3.3.1). Catalysed by citrate synthase: 105262806, kdn (105270973).
Isocitrate <=> Oxalosuccinate. Isocitrate + NADP+ <=> Oxalosuccinate + NADPH + H+ (R01899, EC 1.1.1.42). Catalysed by isocitrate dehydrogenase: Idh.
Oxalosuccinate <=> 2-Oxoglutarate. Oxalosuccinate <=> 2-Oxoglutarate + CO2 (R00268, EC 1.1.1.42). Catalysed by isocitrate dehydrogenase: Idh.
2-Oxoglutarate <=> L-Glutamate. L-Glutamate + NADP+ + H2O <=> 2-Oxoglutarate + Ammonia + NADPH + H+ (R00248, EC 1.4.1.3). Catalysed by glutamate dehydrogenase (NAD(P)+): Gdh (105267202), bb8 (105273074).
Glutaryl-CoA <=> Crotonoyl-CoA. Glutaryl-CoA + Electron-transferring flavoprotein <=> Crotonoyl-CoA + Reduced electron-transferring flavoprotein + CO2 (R02488, EC 1.3.8.6). Catalysed by glutaryl-CoA dehydrogenase: 105263416.
L-2-Aminoadipate <=> 2-Oxoadipate. L-2-Aminoadipate + 2-Oxoglutarate <=> 2-Oxoadipate + L-Glutamate (R01939, EC 2.6.1.39). Catalysed by kynurenine/2-aminoadipate aminotransferase: 105264635, 105271650.
Glycine <=> L-Serine. 5,10-Methylenetetrahydrofolate + Glycine + H2O <=> Tetrahydrofolate + L-Serine (R00945, EC 2.1.2.1). Catalysed by glycine hydroxymethyltransferase: Shmt (105267594).
L-Serine <=> Hydroxypyruvate. L-Serine + Glyoxylate <=> Hydroxypyruvate + Glycine (R00588, EC 2.6.1.45). Catalysed by alanine-glyoxylate transaminase / serine-glyoxylate transaminase / serine-pyruvate transaminase: Agxt (105269007).
D-Glycerate <=> 2-Phospho-D-glycerate. D-Glycerate + ATP <=> 2-Phospho-D-glycerate + ADP (R08572, EC 2.7.1.165). Catalysed by glycerate 2-kinase: 105271206, 105271210.
2-Phospho-D-glycerate <=> Phosphoenolpyruvate. 2-Phospho-D-glycerate <=> Phosphoenolpyruvate + H2O (R00658, EC 4.2.1.11). Catalysed by enolase 1/2/3: Eno (105272607), 105273444.
5-Carboxy-2-pentenoyl-CoA <=> (3S)-3-Hydroxyadipyl-CoA. 5-Carboxy-2-pentenoyl-CoA + H2O <=> (3S)-3-Hydroxyadipyl-CoA (R06942, EC 4.2.1.17). Catalysed by enoyl-CoA hydratase: Echs1; enoyl-CoA hydratase / long-chain 3-hydroxyacyl-CoA dehydrogenase: Mtpalpha.
Oxaloacetate <=> L-Aspartate. L-Aspartate + 2-Oxoglutarate <=> Oxaloacetate + L-Glutamate (R00355, EC 2.6.1.1). Catalysed by aspartate aminotransferase, cytoplasmic: Got1 (105265544); aspartate aminotransferase, mitochondrial: Got2 (105266054).
Pyruvate <=> L-Alanine. L-Alanine + 2-Oxoglutarate <=> Pyruvate + L-Glutamate (R00258, EC 2.6.1.2). Catalysed by alanine transaminase: 105267542.
Acetate <=> Acetyl-CoA. ATP + Acetate + CoA <=> AMP + Diphosphate + Acetyl-CoA (R00235, EC 6.2.1.1). Catalysed by acetyl-CoA synthetase: AcCoAS (105273445).
Formate + Tetrahydrofolate <=> 10-Formyltetrahydrofolate. Tetrahydrofolate + Formate + ATP <=> ADP + Orthophosphate + 10-Formyltetrahydrofolate (R00943, EC 6.3.4.3). Catalysed by methylenetetrahydrofolate dehydrogenase (NADP+) / methenyltetrahydrofolate cyclohydrolase / formyltetrahydrofolate synthetase: pug (105269130).
10-Formyltetrahydrofolate <=> 5,10-Methenyltetrahydrofolate. 5,10-Methenyltetrahydrofolate + H2O <=> 10-Formyltetrahydrofolate + H+ (R01655, EC 3.5.4.9). Catalysed by methylenetetrahydrofolate dehydrogenase (NADP+) / methenyltetrahydrofolate cyclohydrolase / formyltetrahydrofolate synthetase: pug.
5,10-Methenyltetrahydrofolate <=> 5,10-Methylenetetrahydrofolate. 5,10-Methylenetetrahydrofolate + NADP+ <=> 5,10-Methenyltetrahydrofolate + NADPH (R01220, EC 1.5.1.5). Catalysed by methylenetetrahydrofolate dehydrogenase (NADP+) / methenyltetrahydrofolate cyclohydrolase / formyltetrahydrofolate synthetase: pug.
(2R)-3-Sulfolactate <=> 3-Sulfopyruvate. (2R)-3-Sulfolactate + NAD+ <=> 3-Sulfopyruvate + NADH + H+ (R07136, EC 1.1.1.37). Catalysed by malate dehydrogenase: Mdh1; malate dehydrogenase: 105264964, 105265292, Mdh2.
3-Oxopropanoate <=> Acetyl-CoA. 3-Oxopropanoate + CoA + NAD+ <=> Acetyl-CoA + CO2 + NADH + H+ (R00705, EC 1.2.1.18, 1.2.1.27). Catalysed by malonate-semialdehyde dehydrogenase (acetylating) / methylmalonate-semialdehyde dehydrogenase: 105272415.
3-Oxopropanoate <=> Acetyl-CoA. 3-Oxopropanoate + CoA + NADP+ <=> Acetyl-CoA + CO2 + NADPH + H+ (R00706, EC 1.2.1.18). Catalysed by malonate-semialdehyde dehydrogenase (acetylating) / methylmalonate-semialdehyde dehydrogenase: 105272415.
D-Fructose 6-phosphate <=> D-Fructose 1,6-bisphosphate. ATP + D-Fructose 6-phosphate <=> ADP + D-Fructose 1,6-bisphosphate (R00756, EC 2.7.1.11). Catalysed by 6-phosphofructokinase 1: Pfk (105264157).
(S)-Malate <=> Pyruvate + CO2. (S)-Malate + NADP+ <=> Pyruvate + CO2 + NADPH + H+ (R00216, EC 1.1.1.40). Catalysed by malate dehydrogenase (oxaloacetate-decarboxylating)(NADP+): Men-b (105262687), Men (105267235).
Sulfate <=> Adenylyl sulfate. ATP + Sulfate <=> Diphosphate + Adenylyl sulfate (R00529, EC 2.7.7.4). Catalysed by 3'-phosphoadenosine 5'-phosphosulfate synthase: Papss (105271591).
Adenylyl sulfate <=> 3'-Phosphoadenylyl sulfate. ATP + Adenylyl sulfate <=> ADP + 3'-Phosphoadenylyl sulfate (R00509, EC 2.7.1.25). Catalysed by 3'-phosphoadenosine 5'-phosphosulfate synthase: Papss.
Acetaldehyde <=> Acetate. Acetaldehyde + NAD+ + H2O <=> Acetate + NADH + H+ (R00710, EC 1.2.1.3). Catalysed by aldehyde dehydrogenase (NAD+): 105266406, 105267149, Aldh (105272372); aldehyde dehydrogenase family 7 member A1: Aldh7A1 (105269842).
Acetaldehyde <=> Acetate. Acetaldehyde + NADP+ + H2O <=> Acetate + NADPH + H+ (R00711, EC 1.2.1.5). Catalysed by aldehyde dehydrogenase (NAD(P)+): Aldh-III (105262666).
Glycolate <=> Glyoxylate. Glycolate + Oxygen <=> Glyoxylate + Hydrogen peroxide (R00475, EC 1.1.3.15). Catalysed by (S)-2-hydroxy-acid oxidase: Hao (105267464).
3-Hydroxypropanoate <=> 3-Oxopropanoate. 3-Hydroxypropanoate + NAD+ <=> 3-Oxopropanoate + NADH + H+ (R01608, EC 1.1.1.59). Catalysed by 3-hydroxyisobutyrate/3-hydroxypropionate dehydrogenase: 105272426.
Succinate <=> Succinyl-CoA. ITP + Succinate + CoA <=> IDP + Orthophosphate + Succinyl-CoA (R00727, EC 6.2.1.4). Catalysed by succinyl-CoA synthetase alpha subunit: Scsalpha1 (105266458); succinyl-CoA synthetase beta subunit: ScsbetaG (105263778), 105272622, 105272623.
Fumarate + Acetoacetate <=> 4-Fumarylacetoacetate. Acetoacetate + Fumarate <=> 4-Fumarylacetoacetate + H2O (R01364, EC 3.7.1.2). Catalysed by fumarylacetoacetase: Faa (105270773).
Pyruvate <=> Phosphoenolpyruvate. ATP + Pyruvate <=> ADP + Phosphoenolpyruvate (R00200, EC 2.7.1.40). Catalysed by pyruvate kinase: 105268062, 105268126.
Pyruvate <=> Acetyl-CoA. Pyruvate + CoA + NAD+ <=> Acetyl-CoA + CO2 + NADH + H+ (R00209, EC 1.2.1.104). Catalysed by pyruvate dehydrogenase E1 component subunit alpha: 105264327, 105268601; pyruvate dehydrogenase E1 component subunit beta: Pdhb (105268880), 105271401; dihydrolipoyl dehydrogenase: 105269149; pyruvate dehydrogenase E2 component (dihydrolipoyllysine-residue acetyltransferase): 105265124, muc (105265212).
Succinate semialdehyde <=> Succinate. Succinate semialdehyde + NAD+ + H2O <=> Succinate + NADH + H+ (R00713, EC 1.2.1.24). Catalysed by succinate-semialdehyde dehydrogenase: Ssadh (105267307).
Oxaloacetate <=> Phosphoenolpyruvate. GTP + Oxaloacetate <=> GDP + Phosphoenolpyruvate + CO2 (R00431, EC 4.1.1.32). Catalysed by phosphoenolpyruvate carboxykinase (GTP): 105274059.
Oxaloacetate <=> Phosphoenolpyruvate. ITP + Oxaloacetate <=> IDP + Phosphoenolpyruvate + CO2 (R00726, EC 4.1.1.32). Catalysed by phosphoenolpyruvate carboxykinase (GTP): 105274059.
L-Glutamate <=> L-Glutamine. 2 L-Glutamate + NAD+ <=> L-Glutamine + 2-Oxoglutarate + NADH + H+ (R00093, EC 1.4.1.14). Catalysed by glutamate synthase (NADH): 105270599.
L-Glutamate <=> 2-Oxoglutarate. L-Glutamate + NAD+ + H2O <=> 2-Oxoglutarate + Ammonia + NADH + H+ (R00243, EC 1.4.1.3). Catalysed by glutamate dehydrogenase (NAD(P)+): Gdh, bb8.
2-Oxoglutarate <=> Succinyl-CoA. 2-Oxoglutarate + CoA + NAD+ <=> Succinyl-CoA + CO2 + NADH + H+ (R08549, EC 1.2.1.105). Catalysed by 2-oxoglutarate dehydrogenase E1 component: 105263548, Nc73EF (105264898); dihydrolipoyl dehydrogenase: 105269149; 2-oxoglutarate dehydrogenase E2 component (dihydrolipoamide succinyltransferase): 105270294.
L-Glutamate <=> 4-Aminobutanoate. L-Glutamate <=> 4-Aminobutanoate + CO2 (R00261, EC 4.1.1.15). Catalysed by glutamate decarboxylase: Gad1 (105270770).
4-Aminobutanoate <=> Succinate semialdehyde. 4-Aminobutanoate + 2-Oxoglutarate <=> Succinate semialdehyde + L-Glutamate (R01648, EC 2.6.1.19). Catalysed by 4-aminobutyrate aminotransferase / (S)-3-amino-2-methylpropionate transaminase: Gabat (105269989).
L-Glutamate <=> L-Glutamyl-tRNA(Glu). tRNA(Glu) + L-Glutamate + ATP <=> L-Glutamyl-tRNA(Glu) + Diphosphate + AMP (R05578, EC 6.1.1.17). Catalysed by glutamyl-tRNA synthetase: GluRS-m (105270159); bifunctional glutamyl/prolyl-tRNA synthetase: GluProRS (105268372).
Porphobilinogen <=> Hydroxymethylbilane. 4 Porphobilinogen + H2O <=> Hydroxymethylbilane + 4 Ammonia (R00084, EC 2.5.1.61). Catalysed by hydroxymethylbilane synthase: l(3)02640 (105268919).
Hydroxymethylbilane <=> Uroporphyrinogen III. Hydroxymethylbilane <=> Uroporphyrinogen III + H2O (R03165, EC 4.2.1.75). Catalysed by uroporphyrinogen-III synthase: Uros1 (105273592).
Isocitrate <=> 2-Oxoglutarate. Isocitrate + NAD+ <=> 2-Oxoglutarate + CO2 + NADH + H+ (R00709, EC 1.1.1.41). Catalysed by isocitrate dehydrogenase (NAD+): Idh3g (105263379), Idh3b (105271312), Idh3a (105271585).
3-Phospho-D-glycerate <=> 3-Phosphonooxypyruvate. 3-Phospho-D-glycerate + NAD+ <=> 3-Phosphonooxypyruvate + NADH + H+ (R01513, EC 1.1.1.95). Catalysed by D-3-phosphoglycerate dehydrogenase / 2-oxoglutarate reductase: 105269371.
D-Ribose 5-phosphate <=> 5-Phospho-alpha-D-ribose 1-diphosphate. ATP + D-Ribose 5-phosphate <=> AMP + 5-Phospho-alpha-D-ribose 1-diphosphate (R01049, EC 2.7.6.1). Catalysed by ribose-phosphate pyrophosphokinase: Prps (105273371).
L-2-Aminoadipate 6-semialdehyde <=> L-2-Aminoadipate. L-2-Aminoadipate 6-semialdehyde + NAD+ + H2O <=> L-2-Aminoadipate + NADH + H+ (R03102, EC 1.2.1.31). Catalysed by aldehyde dehydrogenase family 7 member A1: Aldh7A1.
L-2-Aminoadipate 6-semialdehyde <=> L-2-Aminoadipate. L-2-Aminoadipate 6-semialdehyde + NADP+ + H2O <=> L-2-Aminoadipate + NADPH + H+ (R03103, EC 1.2.1.31). Catalysed by aldehyde dehydrogenase family 7 member A1: Aldh7A1.
L-Serine <=> 5,10-Methylenetetrahydromethanopterin. L-Serine + 5,6,7,8-Tetrahydromethanopterin <=> 5,10-Methylenetetrahydromethanopterin + Glycine + H2O (R09099, EC 2.1.2.1). Catalysed by glycine hydroxymethyltransferase: Shmt.
2-Phospho-D-glycerate <=> 3-Phospho-D-glycerate (R01518, EC 5.4.2.11). Catalysed by 2,3-bisphosphoglycerate-dependent phosphoglycerate mutase: Pglym78 (105267105).
alpha-D-Glucose 6-phosphate <=> beta-D-Fructose 6-phosphate (R02740, EC 5.3.1.9). Catalysed by glucose-6-phosphate isomerase: Pgi.
Homogentisate <=> 4-Maleylacetoacetate. Homogentisate + Oxygen <=> 4-Maleylacetoacetate (R02519, EC 1.13.11.5). Catalysed by homogentisate 1,2-dioxygenase: hgo (105273419).
4-Maleylacetoacetate <=> 4-Fumarylacetoacetate (R03181, EC 5.2.1.2). Catalysed by maleylacetoacetate isomerase: 105270290.
S-(Hydroxymethyl)glutathione <=> S-Formylglutathione. S-(Hydroxymethyl)glutathione + NAD+ <=> S-Formylglutathione + NADH + H+ (R06983, EC 1.1.1.284). Catalysed by S-(hydroxymethyl)glutathione dehydrogenase / alcohol dehydrogenase: Fdh (105265758).
S-Formylglutathione <=> Formate. S-Formylglutathione + H2O <=> Formate + Glutathione (R00527, EC 3.1.2.12). Catalysed by S-formylglutathione hydrolase: 105272264.
Xanthine <=> Urate. Xanthine + NAD+ + H2O <=> Urate + NADH + H+ (R02103, EC 1.17.1.4). Catalysed by xanthine dehydrogenase/oxidase: 105266387, 105266485, ry (105270848), 105271268.
Urate <=> 5-Hydroxyisourate. Urate + Oxygen + H2O <=> 5-Hydroxyisourate + Hydrogen peroxide (R02106, EC 1.7.3.3). Catalysed by urate oxidase: Uro (105267657).
5-Hydroxyisourate <=> 5-Hydroxy-2-oxo-4-ureido-2,5-dihydro-1H-imidazole-5-carboxylate. 5-Hydroxyisourate + H2O <=> 5-Hydroxy-2-oxo-4-ureido-2,5-dihydro-1H-imidazole-5-carboxylate (R06601, EC 3.5.2.17). Catalysed by 5-hydroxyisourate hydrolase: 105274067.
(S)-Allantoin <=> Allantoate. (S)-Allantoin + H2O <=> Allantoate (R02425, EC 3.5.2.5). Catalysed by allantoinase: 105270026.
Allantoate <=> (S)-Ureidoglycolate + Urea. Allantoate + H2O <=> (S)-Ureidoglycolate + Urea (R02422, EC 3.5.3.4). Catalysed by allantoicase: 105269434.
Ammonia <=> L-Glutamine. ATP + L-Glutamate + Ammonia <=> ADP + Orthophosphate + L-Glutamine (R00253, EC 6.3.1.2). Catalysed by glutamine synthetase: Gs2 (105265007).
1,3,7-Trimethyluric acid <=> 3,6,8-Trimethylallantoin. 1,3,7-Trimethyluric acid + Oxygen + 2 H2O <=> 3,6,8-Trimethylallantoin + CO2 + Hydrogen peroxide (R07981, EC 1.7.3.3). Catalysed by urate oxidase: Uro.
3'-Phosphoadenylyl sulfate <=> Adenylyl sulfate. 3'-Phosphoadenylyl sulfate + H2O <=> Adenylyl sulfate + Orthophosphate (R00508, EC 3.1.3.7). Catalysed by 3'(2'), 5'-bisphosphate nucleotidase: 105268234; Golgi-resident PAP phosphatase: 105266541.
Sulfite <=> Sulfate. Sulfite + Oxygen + H2O <=> Sulfate + Hydrogen peroxide (R00533, EC 1.8.3.1). Catalysed by sulfite oxidase: shop (105265505).
Hydrogen sulfide <=> S-Sulfanylglutathione. Hydrogen sulfide + Glutathione + Quinone <=> S-Sulfanylglutathione + Hydroquinone (R11929, EC 1.8.5.8). Catalysed by eukaryotic sulfide quinone oxidoreductase: Sqor (105272027).
S-Sulfanylglutathione <=> Sulfite. S-Sulfanylglutathione + Oxygen + H2O <=> Glutathione + Sulfite (R08678, EC 1.13.11.18). Catalysed by sulfur dioxygenase: 105268042.
Methanethiol <=> Hydrogen sulfide. Methanethiol + Oxygen + H2O <=> Hydrogen sulfide + Formaldehyde + Hydrogen peroxide (R01851, EC 1.8.3.4). Catalysed by methanethiol oxidase: 105271288.
D-Glucose 1-phosphate <=> UDP-glucose. UTP + D-Glucose 1-phosphate <=> Diphosphate + UDP-glucose (R00289, EC 2.7.7.9). Catalysed by UTP--glucose-1-phosphate uridylyltransferase: UGP (105265002).
UDP-glucose <=> UDP-glucuronate. UDP-glucose + H2O + 2 NAD+ <=> UDP-glucuronate + 2 NADH + 2 H+ (R00286, EC 1.1.1.22). Catalysed by UDPglucose 6-dehydrogenase: sgl (105271385).
O-Phospho-L-serine <=> L-Serine. O-Phospho-L-serine + H2O <=> L-Serine + Orthophosphate (R00582, EC 3.1.3.3). Catalysed by phosphoserine phosphatase: aay (105272881).
Ethanol <=> Acetaldehyde. Ethanol + NADP+ <=> Acetaldehyde + NADPH + H+ (R00746, EC 1.1.1.2). Catalysed by alcohol dehydrogenase (NADP+): 105270703, 105272173.
Ethanol <=> Acetaldehyde. Ethanol + NAD+ <=> Acetaldehyde + NADH + H+ (R00754, EC 1.1.1.1). Catalysed by S-(hydroxymethyl)glutathione dehydrogenase / alcohol dehydrogenase: Fdh.
D-Fructose <=> D-Fructose 1-phosphate. ATP + D-Fructose <=> ADP + D-Fructose 1-phosphate (R00866, EC 2.7.1.3). Catalysed by ketohexokinase: 105262917.
D-Fructose 1-phosphate <=> Glycerone phosphate. D-Fructose 1-phosphate <=> Glycerone phosphate + D-Glyceraldehyde (R02568, EC 4.1.2.13). Catalysed by fructose-bisphosphate aldolase, class I: Ald1.
alpha-D-Glucose <=> beta-D-Glucose (R01602, EC 5.1.3.3). Catalysed by aldose 1-epimerase: 105263257, 105267148, 105271010.
D-Glucono-1,5-lactone <=> D-Gluconic acid. D-Glucono-1,5-lactone + H2O <=> D-Gluconic acid (R01519, EC 3.1.1.17). Catalysed by gluconolactonase: 105268434, 105268456.
beta-D-Glucose <=> beta-D-Glucose 6-phosphate. ATP + beta-D-Glucose <=> ADP + beta-D-Glucose 6-phosphate (R01600, EC 2.7.1.1). Catalysed by hexokinase: Hex-A (105274295).
beta-D-Glucose <=> beta-D-Glucose 6-phosphate. beta-D-Glucose + ADP <=> beta-D-Glucose 6-phosphate + AMP (R09086, EC 2.7.1.147). Catalysed by ADP-dependent glucokinase: 105271245.
alpha-D-Glucose <=> alpha-D-Glucose 6-phosphate. ATP + alpha-D-Glucose <=> ADP + alpha-D-Glucose 6-phosphate (R01786, EC 2.7.1.1). Catalysed by hexokinase: Hex-A.
alpha-D-Glucose <=> alpha-D-Glucose 6-phosphate. alpha-D-Glucose + ADP <=> alpha-D-Glucose 6-phosphate + AMP (R09085, EC 2.7.1.147). Catalysed by ADP-dependent glucokinase: 105271245.
D-Glucose 1-phosphate <=> alpha-D-Glucose 6-phosphate (R00959, EC 5.4.2.2). Catalysed by phosphoglucomutase: Pgm1 (105264714); phosphoglucomutase / phosphopentomutase: Pgm2a (105271131).
Butanoyl-CoA <=> Crotonoyl-CoA. Butanoyl-CoA + FAD <=> FADH2 + Crotonoyl-CoA (R01175, EC 1.3.8.1). Catalysed by butyryl-CoA dehydrogenase: Arc42 (105263271).
myo-Inositol <=> 2,4,6/3,5-Pentahydroxycyclohexanone. myo-Inositol + NAD+ <=> 2,4,6/3,5-Pentahydroxycyclohexanone + NADH + H+ (R01183, EC 1.1.1.18). Catalysed by myo-inositol 2-dehydrogenase / D-chiro-inositol 1-dehydrogenase: 105266466.
Benzoyl phosphate <=> Benzoate. Benzoyl phosphate + H2O <=> Benzoate + Orthophosphate (R01421, EC 3.6.1.7). Catalysed by acylphosphatase: 105271137.
Pyridoxamine <=> Pyridoxal. Pyridoxamine + H2O + Oxygen <=> Pyridoxal + Ammonia + Hydrogen peroxide (R01710, EC 1.4.3.5). Catalysed by pyridoxamine 5'-phosphate oxidase: 105265200, 105270375.
Pyridoxine <=> Pyridoxal. Pyridoxine + Oxygen <=> Pyridoxal + Hydrogen peroxide (R01711, EC 1.4.3.5). Catalysed by pyridoxamine 5'-phosphate oxidase: 105265200, 105270375.
L-Threonine <=> Glycine. L-Threonine <=> Glycine + Acetaldehyde (R00751, EC 4.1.2.48). Catalysed by threonine aldolase: 105270797, 105270798.
(S)-Lactate <=> Pyruvate. (S)-Lactate + NAD+ <=> Pyruvate + NADH + H+ (R00703, EC 1.1.1.27). Catalysed by L-lactate dehydrogenase: 105274077, Ldh (105274078).
epsilon-Caprolactone <=> 6-Hydroxyhexanoic acid. epsilon-Caprolactone + H2O <=> 6-Hydroxyhexanoic acid (R03751, EC 3.1.1.17). Catalysed by gluconolactonase: 105268434, 105268456.
6-Hydroxyhexanoic acid <=> Adipate semialdehyde. 6-Hydroxyhexanoic acid + NADP+ <=> Adipate semialdehyde + NADPH + H+ (R05231, EC 1.1.1.2). Catalysed by alcohol dehydrogenase (NADP+): 105270703, 105272173.
3-Hydroxy-3-(4-methylpent-3-en-1-yl)glutaryl-CoA <=> 7-Methyl-3-oxo-6-octenoyl-CoA. 3-Hydroxy-3-(4-methylpent-3-en-1-yl)glutaryl-CoA <=> 7-Methyl-3-oxo-6-octenoyl-CoA + Acetate (R08090, EC 4.1.3.4). Catalysed by hydroxymethylglutaryl-CoA lyase: Hmgcl (105265499).
O-Phospho-L-serine <=> 3-Phosphonooxypyruvate. O-Phospho-L-serine + 2-Oxoglutarate <=> 3-Phosphonooxypyruvate + L-Glutamate (R04173, EC 2.6.1.52). Catalysed by phosphoserine aminotransferase: 105268113.
Chloroacetaldehyde <=> Chloroacetic acid. Chloroacetaldehyde + NAD+ + H2O <=> Chloroacetic acid + NADH + H+ (R05286, EC 1.2.1.3). Catalysed by aldehyde dehydrogenase (NAD+): 105266406, 105267149, Aldh.
trans-3-Chloro-2-propene-1-ol <=> trans-3-Chloroallyl aldehyde. trans-3-Chloro-2-propene-1-ol + NAD+ <=> trans-3-Chloroallyl aldehyde + NADH + H+ (R05233, EC 1.1.1.1). Catalysed by S-(hydroxymethyl)glutathione dehydrogenase / alcohol dehydrogenase: Fdh.
trans-3-Chloroallyl aldehyde <=> trans-3-Chloroacrylic acid. trans-3-Chloroallyl aldehyde + H2O <=> trans-3-Chloroacrylic acid + 2 H+ (R05237, EC 1.2.1.3). Catalysed by aldehyde dehydrogenase (NAD+): 105266406, 105267149, Aldh.
cis-3-Chloro-2-propene-1-ol <=> cis-3-Chloroallyl aldehyde. cis-3-Chloro-2-propene-1-ol + NAD+ <=> cis-3-Chloroallyl aldehyde + NADH + H+ (R05234, EC 1.1.1.1). Catalysed by S-(hydroxymethyl)glutathione dehydrogenase / alcohol dehydrogenase: Fdh.
cis-3-Chloroallyl aldehyde <=> cis-3-Chloroacrylic acid. cis-3-Chloroallyl aldehyde + H2O <=> cis-3-Chloroacrylic acid + 2 H+ (R05238, EC 1.2.1.3). Catalysed by aldehyde dehydrogenase (NAD+): 105266406, 105267149, Aldh.
Phenylacetaldehyde <=> Phenylacetic acid. Phenylacetaldehyde + NAD+ + H2O <=> Phenylacetic acid + NADH + H+ (R02536, EC 1.2.1.5). Catalysed by aldehyde dehydrogenase (NAD(P)+): Aldh-III.
Phenylacetaldehyde <=> Phenylacetic acid. Phenylacetaldehyde + NADP+ + H2O <=> Phenylacetic acid + NADPH + H+ (R02537, EC 1.2.1.5). Catalysed by aldehyde dehydrogenase (NAD(P)+): Aldh-III.
1-Hydroxymethylnaphthalene <=> 1-Naphthaldehyde. 1-Hydroxymethylnaphthalene + NAD+ <=> 1-Naphthaldehyde + NADH + H+ (R06917, EC 1.1.1.1). Catalysed by S-(hydroxymethyl)glutathione dehydrogenase / alcohol dehydrogenase: Fdh.
(2-Naphthyl)methanol <=> 2-Naphthaldehyde. (2-Naphthyl)methanol + NAD+ <=> 2-Naphthaldehyde + NADH + H+ (R06927, EC 1.1.1.1). Catalysed by S-(hydroxymethyl)glutathione dehydrogenase / alcohol dehydrogenase: Fdh.
L-Fuconate <=> 2-Dehydro-3-deoxy-L-fuconate. L-Fuconate <=> 2-Dehydro-3-deoxy-L-fuconate + H2O (R03688, EC 4.2.1.68). Catalysed by L-fuconate dehydratase: 105272416.
1D-chiro-Inositol <=> 1-Keto-D-chiro-inositol. 1D-chiro-Inositol + NAD+ <=> 1-Keto-D-chiro-inositol + NADH + H+ (R09951, EC 1.1.1.369). Catalysed by myo-inositol 2-dehydrogenase / D-chiro-inositol 1-dehydrogenase: 105266466.

Other genes on the map
Amacr (105270207): alpha-methylacyl-CoA racemase [K01796; EC 5.1.99.4]

This pathway is Microbial metabolism in diverse environments - Fopius arisanus.
KEGG pathway fas01120
Class: Pathway map

Modules complete in this genome
Pentose phosphate pathway (Pentose phosphate cycle) (M00004)
Pentose phosphate pathway, oxidative phase, glucose-6P => ribulose-5P (M00006)
Pentose phosphate pathway, non-oxidative phase, fructose-6P => ribose-5P (M00007)
